modelSCE_PH20 (edkerk/pcSecYeastSpecies): Reactions with no subsystem (part 17 of 132)
Organism: Saccharomyces cerevisiae S288C
21264 reactions and 874 genes.

reaction | equation | compartment | EC | gene rule | PMID
r_2398_3: diacylglycerol acyltransferase (1-18:1, 2-16:1, 3-18:1), ER membrane | oleoyl-CoA + diglyceride (1-18:1, 2-16:1) -> CoA + triglyceride (1-18:1, 2-16:1, 3-18:1) | endoplasmic reticulum membrane | - | DGA1 | -
r_2914_rvs: PE (1-18:0, 2-18:1) diacylglycerol (1-18:1, 2-16:1) acyltransferase, ER membrane | triglyceride (1-18:1, 2-16:1, 3-18:1) + 1-acylglycerophosphoethanolamine (18:0) -> diglyceride (1-18:1, 2-16:1) + phosphatidylethanolamine (1-18:0, 2-18:1) | endoplasmic reticulum membrane | - | LRO1 | -
r_2515: DAG kinase (1-18:1, 2-16:1), ER membrane | diglyceride (1-18:1, 2-16:1) + CTP -> H+ + phosphatidate (1-18:1, 2-16:1) + CDP | endoplasmic reticulum membrane | - | DGK1 | -
r_2435_fwd: CDP-diacylglycerol synthase (1-18:1, 2-16:1), ER membrane | H+ + phosphatidate (1-18:1, 2-16:1) + CTP -> diphosphate + CDP-diacylglycerol (1-18:1, 2-16:1) | endoplasmic reticulum membrane | - | CDS1 | -
r_2435_rvs: CDP-diacylglycerol synthase (1-18:1, 2-16:1), ER membrane | diphosphate + CDP-diacylglycerol (1-18:1, 2-16:1) -> H+ + phosphatidate (1-18:1, 2-16:1) + CTP | endoplasmic reticulum membrane | - | CDS1 | -
r_2432_fwd: CDP-diacylglycerol synthase (1-16:0, 2-16:1), ER membrane | H+ + phosphatidate (1-16:0, 2-16:1) + CTP -> diphosphate + CDP-diacylglycerol (1-16:0, 2-16:1) | endoplasmic reticulum membrane | - | CDS1 | -
r_2432_rvs: CDP-diacylglycerol synthase (1-16:0, 2-16:1), ER membrane | diphosphate + CDP-diacylglycerol (1-16:0, 2-16:1) -> H+ + phosphatidate (1-16:0, 2-16:1) + CTP | endoplasmic reticulum membrane | - | CDS1 | -
r_2344: PA phosphatase (1-16:0, 2-16:1), ER membrane | H2O + phosphatidate (1-16:0, 2-16:1) -> phosphate + diglyceride (1-16:0, 2-16:1) | endoplasmic reticulum membrane | - | PAH1 | -
r_2368_1: diacylglycerol acyltransferase (1-16:0, 2-16:1, 3-16:0), ER membrane | palmitoyl-CoA + diglyceride (1-16:0, 2-16:1) -> CoA + triglyceride (1-16:0, 2-16:1, 3-16:0) | endoplasmic reticulum membrane | - | ARE1 | -
r_2368_2: diacylglycerol acyltransferase (1-16:0, 2-16:1, 3-16:0), ER membrane | palmitoyl-CoA + diglyceride (1-16:0, 2-16:1) -> CoA + triglyceride (1-16:0, 2-16:1, 3-16:0) | endoplasmic reticulum membrane | - | ARE2 | -
r_2368_3: diacylglycerol acyltransferase (1-16:0, 2-16:1, 3-16:0), ER membrane | palmitoyl-CoA + diglyceride (1-16:0, 2-16:1) -> CoA + triglyceride (1-16:0, 2-16:1, 3-16:0) | endoplasmic reticulum membrane | - | DGA1 | -
r_2376_1: diacylglycerol acyltransferase (1-16:0, 2-16:1, 3-16:1), ER membrane | palmitoleoyl-CoA(4-) + diglyceride (1-16:0, 2-16:1) -> CoA + triglyceride (1-16:0, 2-16:1, 3-16:1) | endoplasmic reticulum membrane | - | ARE1 | -
r_2884_rvs: PE (1-16:0, 2-16:1) diacylglycerol (1-16:0, 2-16:1) acyltransferase, ER membrane | triglyceride (1-16:0, 2-16:1, 3-16:1) + 1-acylglycerophosphoethanolamine (16:0) -> diglyceride (1-16:0, 2-16:1) + phosphatidylethanolamine (1-16:0, 2-16:1) | endoplasmic reticulum membrane | - | LRO1 | -
r_2376_2: diacylglycerol acyltransferase (1-16:0, 2-16:1, 3-16:1), ER membrane | palmitoleoyl-CoA(4-) + diglyceride (1-16:0, 2-16:1) -> CoA + triglyceride (1-16:0, 2-16:1, 3-16:1) | endoplasmic reticulum membrane | - | ARE2 | -
r_2885_rvs: PE (1-16:1, 2-16:1) diacylglycerol (1-16:0, 2-16:1) acyltransferase, ER membrane | triglyceride (1-16:0, 2-16:1, 3-16:1) + 1-acylglycerophosphoethanolamine (16:1) -> diglyceride (1-16:0, 2-16:1) + phosphatidylethanolamine (1-16:1, 2-16:1) | endoplasmic reticulum membrane | - | LRO1 | -
r_2376_3: diacylglycerol acyltransferase (1-16:0, 2-16:1, 3-16:1), ER membrane | palmitoleoyl-CoA(4-) + diglyceride (1-16:0, 2-16:1) -> CoA + triglyceride (1-16:0, 2-16:1, 3-16:1) | endoplasmic reticulum membrane | - | DGA1 | -
r_2886_rvs: PE (1-18:0, 2-16:1) diacylglycerol (1-16:0, 2-16:1) acyltransferase, ER membrane | triglyceride (1-16:0, 2-16:1, 3-16:1) + 1-acylglycerophosphoethanolamine (18:0) -> diglyceride (1-16:0, 2-16:1) + phosphatidylethanolamine (1-18:0, 2-16:1) | endoplasmic reticulum membrane | - | LRO1 | -
r_2384_1: diacylglycerol acyltransferase (1-16:0, 2-16:1, 3-18:0), ER membrane | stearoyl-CoA + diglyceride (1-16:0, 2-16:1) -> CoA + triglyceride (1-16:0, 2-16:1, 3-18:0) | endoplasmic reticulum membrane | - | ARE1 | -
r_2384_2: diacylglycerol acyltransferase (1-16:0, 2-16:1, 3-18:0), ER membrane | stearoyl-CoA + diglyceride (1-16:0, 2-16:1) -> CoA + triglyceride (1-16:0, 2-16:1, 3-18:0) | endoplasmic reticulum membrane | - | ARE2 | -
r_2384_3: diacylglycerol acyltransferase (1-16:0, 2-16:1, 3-18:0), ER membrane | stearoyl-CoA + diglyceride (1-16:0, 2-16:1) -> CoA + triglyceride (1-16:0, 2-16:1, 3-18:0) | endoplasmic reticulum membrane | - | DGA1 | -
r_2392_1: diacylglycerol acyltransferase (1-16:0, 2-16:1, 3-18:1), ER membrane | oleoyl-CoA + diglyceride (1-16:0, 2-16:1) -> CoA + triglyceride (1-16:0, 2-16:1, 3-18:1) | endoplasmic reticulum membrane | - | ARE1 | -
r_2888_rvs: PE (1-16:0, 2-18:1) diacylglycerol (1-16:0, 2-16:1) acyltransferase, ER membrane | triglyceride (1-16:0, 2-16:1, 3-18:1) + 1-acylglycerophosphoethanolamine (16:0) -> diglyceride (1-16:0, 2-16:1) + phosphatidylethanolamine (1-16:0, 2-18:1) | endoplasmic reticulum membrane | - | LRO1 | -
r_2392_2: diacylglycerol acyltransferase (1-16:0, 2-16:1, 3-18:1), ER membrane | oleoyl-CoA + diglyceride (1-16:0, 2-16:1) -> CoA + triglyceride (1-16:0, 2-16:1, 3-18:1) | endoplasmic reticulum membrane | - | ARE2 | -
r_2889_rvs: PE (1-16:1, 2-18:1) diacylglycerol (1-16:0, 2-16:1) acyltransferase, ER membrane | triglyceride (1-16:0, 2-16:1, 3-18:1) + 1-acylglycerophosphoethanolamine (16:1) -> diglyceride (1-16:0, 2-16:1) + phosphatidylethanolamine (1-16:1, 2-18:1) | endoplasmic reticulum membrane | - | LRO1 | -
r_2392_3: diacylglycerol acyltransferase (1-16:0, 2-16:1, 3-18:1), ER membrane | oleoyl-CoA + diglyceride (1-16:0, 2-16:1) -> CoA + triglyceride (1-16:0, 2-16:1, 3-18:1) | endoplasmic reticulum membrane | - | DGA1 | -
r_2890_rvs: PE (1-18:0, 2-18:1) diacylglycerol (1-16:0, 2-16:1) acyltransferase, ER membrane | triglyceride (1-16:0, 2-16:1, 3-18:1) + 1-acylglycerophosphoethanolamine (18:0) -> diglyceride (1-16:0, 2-16:1) + phosphatidylethanolamine (1-18:0, 2-18:1) | endoplasmic reticulum membrane | - | LRO1 | -
r_2512: DAG kinase (1-16:0, 2-16:1), ER membrane | diglyceride (1-16:0, 2-16:1) + CTP -> H+ + phosphatidate (1-16:0, 2-16:1) + CDP | endoplasmic reticulum membrane | - | DGK1 | -
r_2520: ethanolaminephosphotransferase (1-16:0, 2-16:1), ER membrane | diglyceride (1-16:0, 2-16:1) + CDP-ethanolamine -> H+ + CMP + phosphatidylethanolamine (1-16:0, 2-16:1) | endoplasmic reticulum membrane | - | EPT1 | -
r_2488_1: PE methyltransferase (1-16:0, 2-16:1), ER membrane | phosphatidylethanolamine (1-16:0, 2-16:1) + S-adenosyl-L-methionine -> H+ + S-adenosyl-L-homocysteine + phosphatidyl-N-methylethanolamine (1-16:0, 2-16:1) | endoplasmic reticulum membrane | - | CHO2 | -
r_2496: phosphatidyl-N-methylethanolamine methyltransferase (1-16:0, 2-16:1), ER membrane | S-adenosyl-L-methionine + phosphatidyl-N-methylethanolamine (1-16:0, 2-16:1) -> H+ + S-adenosyl-L-homocysteine + phosphatidyl-N,N-dimethylethanolamine (1-16:0, 2-16:1) | endoplasmic reticulum membrane | - | OPI3 | -
r_2504: phosphatidyl-N,N-dimethylethanolamine methyltransferase (1-16:0, 2-16:1), ER membrane | S-adenosyl-L-methionine + phosphatidyl-N,N-dimethylethanolamine (1-16:0, 2-16:1) -> H+ + S-adenosyl-L-homocysteine + phosphatidylcholine (1-16:0, 2-16:1) | endoplasmic reticulum membrane | - | OPI3 | -
r_2948_fwd: PC (1-16:0, 2-16:1) diacylglycerol (1-16:0, 2-16:1) acyltransferase, ER membrane | diglyceride (1-16:0, 2-16:1) + phosphatidylcholine (1-16:0, 2-16:1) -> triglyceride (1-16:0, 2-16:1, 3-16:1) + 1-acylglycerophosphocholine (16:0) | endoplasmic reticulum membrane | - | LRO1 | -
r_2887_rvs: PE (1-18:1, 2-16:1) diacylglycerol (1-16:0, 2-16:1) acyltransferase, ER membrane | triglyceride (1-16:0, 2-16:1, 3-16:1) + 1-acylglycerophosphoethanolamine (18:1) -> diglyceride (1-16:0, 2-16:1) + phosphatidylethanolamine (1-18:1, 2-16:1) | endoplasmic reticulum membrane | - | LRO1 | -
r_2528_1: cholinephosphotransferase (1-16:0, 2-16:1), ER membrane | diglyceride (1-16:0, 2-16:1) + CDP-choline -> H+ + CMP + phosphatidylcholine (1-16:0, 2-16:1) | endoplasmic reticulum membrane | - | EPT1 | -
r_2956_fwd: PC (1-16:0, 2-16:1) diacylglycerol (1-16:1, 2-16:1) acyltransferase, ER membrane | diglyceride (1-16:1, 2-16:1) + phosphatidylcholine (1-16:0, 2-16:1) -> triglyceride (1-16:1, 2-16:1, 3-16:1) + 1-acylglycerophosphocholine (16:0) | endoplasmic reticulum membrane | - | LRO1 | -
r_2892_rvs: PE (1-16:0, 2-16:1) diacylglycerol (1-16:1, 2-16:1) acyltransferase, ER membrane | triglyceride (1-16:1, 2-16:1, 3-16:1) + 1-acylglycerophosphoethanolamine (16:0) -> diglyceride (1-16:1, 2-16:1) + phosphatidylethanolamine (1-16:0, 2-16:1) | endoplasmic reticulum membrane | - | LRO1 | -
r_2370_1: diacylglycerol acyltransferase (1-16:1, 2-16:1, 3-16:0), ER membrane | palmitoyl-CoA + diglyceride (1-16:1, 2-16:1) -> CoA + triglyceride (1-16:1, 2-16:1, 3-16:0) | endoplasmic reticulum membrane | - | ARE1 | -
r_2370_2: diacylglycerol acyltransferase (1-16:1, 2-16:1, 3-16:0), ER membrane | palmitoyl-CoA + diglyceride (1-16:1, 2-16:1) -> CoA + triglyceride (1-16:1, 2-16:1, 3-16:0) | endoplasmic reticulum membrane | - | ARE2 | -
r_2370_3: diacylglycerol acyltransferase (1-16:1, 2-16:1, 3-16:0), ER membrane | palmitoyl-CoA + diglyceride (1-16:1, 2-16:1) -> CoA + triglyceride (1-16:1, 2-16:1, 3-16:0) | endoplasmic reticulum membrane | - | DGA1 | -
r_2378_1: diacylglycerol acyltransferase (1-16:1, 2-16:1, 3-16:1), ER membrane | palmitoleoyl-CoA(4-) + diglyceride (1-16:1, 2-16:1) -> CoA + triglyceride (1-16:1, 2-16:1, 3-16:1) | endoplasmic reticulum membrane | - | ARE1 | -
r_2893_rvs: PE (1-16:1, 2-16:1) diacylglycerol (1-16:1, 2-16:1) acyltransferase, ER membrane | triglyceride (1-16:1, 2-16:1, 3-16:1) + 1-acylglycerophosphoethanolamine (16:1) -> diglyceride (1-16:1, 2-16:1) + phosphatidylethanolamine (1-16:1, 2-16:1) | endoplasmic reticulum membrane | - | LRO1 | -
r_2378_2: diacylglycerol acyltransferase (1-16:1, 2-16:1, 3-16:1), ER membrane | palmitoleoyl-CoA(4-) + diglyceride (1-16:1, 2-16:1) -> CoA + triglyceride (1-16:1, 2-16:1, 3-16:1) | endoplasmic reticulum membrane | - | ARE2 | -
r_2894_rvs: PE (1-18:0, 2-16:1) diacylglycerol (1-16:1, 2-16:1) acyltransferase, ER membrane | triglyceride (1-16:1, 2-16:1, 3-16:1) + 1-acylglycerophosphoethanolamine (18:0) -> diglyceride (1-16:1, 2-16:1) + phosphatidylethanolamine (1-18:0, 2-16:1) | endoplasmic reticulum membrane | - | LRO1 | -
r_2378_3: diacylglycerol acyltransferase (1-16:1, 2-16:1, 3-16:1), ER membrane | palmitoleoyl-CoA(4-) + diglyceride (1-16:1, 2-16:1) -> CoA + triglyceride (1-16:1, 2-16:1, 3-16:1) | endoplasmic reticulum membrane | - | DGA1 | -
r_2895_rvs: PE (1-18:1, 2-16:1) diacylglycerol (1-16:1, 2-16:1) acyltransferase, ER membrane | triglyceride (1-16:1, 2-16:1, 3-16:1) + 1-acylglycerophosphoethanolamine (18:1) -> diglyceride (1-16:1, 2-16:1) + phosphatidylethanolamine (1-18:1, 2-16:1) | endoplasmic reticulum membrane | - | LRO1 | -
r_2386_1: diacylglycerol acyltransferase (1-16:1, 2-16:1, 3-18:0), ER membrane | stearoyl-CoA + diglyceride (1-16:1, 2-16:1) -> CoA + triglyceride (1-16:1, 2-16:1, 3-18:0) | endoplasmic reticulum membrane | - | ARE1 | -
r_2386_2: diacylglycerol acyltransferase (1-16:1, 2-16:1, 3-18:0), ER membrane | stearoyl-CoA + diglyceride (1-16:1, 2-16:1) -> CoA + triglyceride (1-16:1, 2-16:1, 3-18:0) | endoplasmic reticulum membrane | - | ARE2 | -
r_2386_3: diacylglycerol acyltransferase (1-16:1, 2-16:1, 3-18:0), ER membrane | stearoyl-CoA + diglyceride (1-16:1, 2-16:1) -> CoA + triglyceride (1-16:1, 2-16:1, 3-18:0) | endoplasmic reticulum membrane | - | DGA1 | -
r_2394_1: diacylglycerol acyltransferase (1-16:1, 2-16:1, 3-18:1), ER membrane | oleoyl-CoA + diglyceride (1-16:1, 2-16:1) -> CoA + triglyceride (1-16:1, 2-16:1, 3-18:1) | endoplasmic reticulum membrane | - | ARE1 | -
r_2896_rvs: PE (1-16:0, 2-18:1) diacylglycerol (1-16:1, 2-16:1) acyltransferase, ER membrane | triglyceride (1-16:1, 2-16:1, 3-18:1) + 1-acylglycerophosphoethanolamine (16:0) -> diglyceride (1-16:1, 2-16:1) + phosphatidylethanolamine (1-16:0, 2-18:1) | endoplasmic reticulum membrane | - | LRO1 | -
r_2394_2: diacylglycerol acyltransferase (1-16:1, 2-16:1, 3-18:1), ER membrane | oleoyl-CoA + diglyceride (1-16:1, 2-16:1) -> CoA + triglyceride (1-16:1, 2-16:1, 3-18:1) | endoplasmic reticulum membrane | - | ARE2 | -
r_2897_rvs: PE (1-16:1, 2-18:1) diacylglycerol (1-16:1, 2-16:1) acyltransferase, ER membrane | triglyceride (1-16:1, 2-16:1, 3-18:1) + 1-acylglycerophosphoethanolamine (16:1) -> diglyceride (1-16:1, 2-16:1) + phosphatidylethanolamine (1-16:1, 2-18:1) | endoplasmic reticulum membrane | - | LRO1 | -
r_2394_3: diacylglycerol acyltransferase (1-16:1, 2-16:1, 3-18:1), ER membrane | oleoyl-CoA + diglyceride (1-16:1, 2-16:1) -> CoA + triglyceride (1-16:1, 2-16:1, 3-18:1) | endoplasmic reticulum membrane | - | DGA1 | -
r_2898_rvs: PE (1-18:0, 2-18:1) diacylglycerol (1-16:1, 2-16:1) acyltransferase, ER membrane | triglyceride (1-16:1, 2-16:1, 3-18:1) + 1-acylglycerophosphoethanolamine (18:0) -> diglyceride (1-16:1, 2-16:1) + phosphatidylethanolamine (1-18:0, 2-18:1) | endoplasmic reticulum membrane | - | LRO1 | -
r_2513: DAG kinase (1-16:1, 2-16:1), ER membrane | diglyceride (1-16:1, 2-16:1) + CTP -> H+ + phosphatidate (1-16:1, 2-16:1) + CDP | endoplasmic reticulum membrane | - | DGK1 | -
r_2346: PA phosphatase (1-16:1, 2-16:1), ER membrane | H2O + phosphatidate (1-16:1, 2-16:1) -> phosphate + diglyceride (1-16:1, 2-16:1) | endoplasmic reticulum membrane | - | PAH1 | -
r_2521: ethanolaminephosphotransferase (1-16:1, 2-16:1), ER membrane | diglyceride (1-16:1, 2-16:1) + CDP-ethanolamine -> H+ + CMP + phosphatidylethanolamine (1-16:1, 2-16:1) | endoplasmic reticulum membrane | - | EPT1 | -
r_2489_1: PE methyltransferase (1-16:1, 2-16:1), ER membrane | S-adenosyl-L-methionine + phosphatidylethanolamine (1-16:1, 2-16:1) -> H+ + S-adenosyl-L-homocysteine + phosphatidyl-N-methylethanolamine (1-16:1, 2-16:1) | endoplasmic reticulum membrane | - | CHO2 | -
r_2497: phosphatidyl-N-methylethanolamine methyltransferase (1-16:1, 2-16:1), ER membrane | S-adenosyl-L-methionine + phosphatidyl-N-methylethanolamine (1-16:1, 2-16:1) -> H+ + S-adenosyl-L-homocysteine + phosphatidyl-N,N-dimethylethanolamine (1-16:1, 2-16:1) | endoplasmic reticulum membrane | - | OPI3 | -
r_2505: phosphatidyl-N,N-dimethylethanolamine methyltransferase (1-16:1, 2-16:1), ER membrane | S-adenosyl-L-methionine + phosphatidyl-N,N-dimethylethanolamine (1-16:1, 2-16:1) -> H+ + S-adenosyl-L-homocysteine + phosphatidylcholine (1-16:1, 2-16:1) | endoplasmic reticulum membrane | - | OPI3 | -
r_2949_fwd: PC (1-16:1, 2-16:1) diacylglycerol (1-16:0, 2-16:1) acyltransferase, ER membrane | diglyceride (1-16:0, 2-16:1) + phosphatidylcholine (1-16:1, 2-16:1) -> triglyceride (1-16:0, 2-16:1, 3-16:1) + 1-acylglycerophosphocholine (16:1) | endoplasmic reticulum membrane | - | LRO1 | -
r_2948_rvs: PC (1-16:0, 2-16:1) diacylglycerol (1-16:0, 2-16:1) acyltransferase, ER membrane | triglyceride (1-16:0, 2-16:1, 3-16:1) + 1-acylglycerophosphocholine (16:0) -> diglyceride (1-16:0, 2-16:1) + phosphatidylcholine (1-16:0, 2-16:1) | endoplasmic reticulum membrane | - | LRO1 | -
r_2528_2: cholinephosphotransferase (1-16:0, 2-16:1), ER membrane | diglyceride (1-16:0, 2-16:1) + CDP-choline -> H+ + CMP + phosphatidylcholine (1-16:0, 2-16:1) | endoplasmic reticulum membrane | - | CPT1 | -
r_2964_fwd: PC (1-16:0, 2-16:1) diacylglycerol (1-18:0, 2-16:1) acyltransferase, ER membrane | diglyceride (1-18:0, 2-16:1) + phosphatidylcholine (1-16:0, 2-16:1) -> triglyceride (1-18:0, 2-16:1, 3-16:1) + 1-acylglycerophosphocholine (16:0) | endoplasmic reticulum membrane | - | LRO1 | -
r_2900_rvs: PE (1-16:0, 2-16:1) diacylglycerol (1-18:0, 2-16:1) acyltransferase, ER membrane | triglyceride (1-18:0, 2-16:1, 3-16:1) + 1-acylglycerophosphoethanolamine (16:0) -> diglyceride (1-18:0, 2-16:1) + phosphatidylethanolamine (1-16:0, 2-16:1) | endoplasmic reticulum membrane | - | LRO1 | -
r_2372_1: diacylglycerol acyltransferase (1-18:0, 2-16:1, 3-16:0), ER membrane | palmitoyl-CoA + diglyceride (1-18:0, 2-16:1) -> CoA + triglyceride (1-18:0, 2-16:1, 3-16:0) | endoplasmic reticulum membrane | - | ARE1 | -
r_2372_2: diacylglycerol acyltransferase (1-18:0, 2-16:1, 3-16:0), ER membrane | palmitoyl-CoA + diglyceride (1-18:0, 2-16:1) -> CoA + triglyceride (1-18:0, 2-16:1, 3-16:0) | endoplasmic reticulum membrane | - | ARE2 | -
r_2372_3: diacylglycerol acyltransferase (1-18:0, 2-16:1, 3-16:0), ER membrane | palmitoyl-CoA + diglyceride (1-18:0, 2-16:1) -> CoA + triglyceride (1-18:0, 2-16:1, 3-16:0) | endoplasmic reticulum membrane | - | DGA1 | -
r_2380_1: diacylglycerol acyltransferase (1-18:0, 2-16:1, 3-16:1), ER membrane | palmitoleoyl-CoA(4-) + diglyceride (1-18:0, 2-16:1) -> CoA + triglyceride (1-18:0, 2-16:1, 3-16:1) | endoplasmic reticulum membrane | - | ARE1 | -
r_2901_rvs: PE (1-16:1, 2-16:1) diacylglycerol (1-18:0, 2-16:1) acyltransferase, ER membrane | triglyceride (1-18:0, 2-16:1, 3-16:1) + 1-acylglycerophosphoethanolamine (16:1) -> diglyceride (1-18:0, 2-16:1) + phosphatidylethanolamine (1-16:1, 2-16:1) | endoplasmic reticulum membrane | - | LRO1 | -
r_2380_2: diacylglycerol acyltransferase (1-18:0, 2-16:1, 3-16:1), ER membrane | palmitoleoyl-CoA(4-) + diglyceride (1-18:0, 2-16:1) -> CoA + triglyceride (1-18:0, 2-16:1, 3-16:1) | endoplasmic reticulum membrane | - | ARE2 | -
r_2902_rvs: PE (1-18:0, 2-16:1) diacylglycerol (1-18:0, 2-16:1) acyltransferase, ER membrane | triglyceride (1-18:0, 2-16:1, 3-16:1) + 1-acylglycerophosphoethanolamine (18:0) -> diglyceride (1-18:0, 2-16:1) + phosphatidylethanolamine (1-18:0, 2-16:1) | endoplasmic reticulum membrane | - | LRO1 | -
r_2380_3: diacylglycerol acyltransferase (1-18:0, 2-16:1, 3-16:1), ER membrane | palmitoleoyl-CoA(4-) + diglyceride (1-18:0, 2-16:1) -> CoA + triglyceride (1-18:0, 2-16:1, 3-16:1) | endoplasmic reticulum membrane | - | DGA1 | -
r_2903_rvs: PE (1-18:1, 2-16:1) diacylglycerol (1-18:0, 2-16:1) acyltransferase, ER membrane | triglyceride (1-18:0, 2-16:1, 3-16:1) + 1-acylglycerophosphoethanolamine (18:1) -> diglyceride (1-18:0, 2-16:1) + phosphatidylethanolamine (1-18:1, 2-16:1) | endoplasmic reticulum membrane | - | LRO1 | -
r_2388_1: diacylglycerol acyltransferase (1-18:0, 2-16:1, 3-18:0), ER membrane | stearoyl-CoA + diglyceride (1-18:0, 2-16:1) -> CoA + triglyceride (1-18:0, 2-16:1, 3-18:0) | endoplasmic reticulum membrane | - | ARE1 | -
r_2388_2: diacylglycerol acyltransferase (1-18:0, 2-16:1, 3-18:0), ER membrane | stearoyl-CoA + diglyceride (1-18:0, 2-16:1) -> CoA + triglyceride (1-18:0, 2-16:1, 3-18:0) | endoplasmic reticulum membrane | - | ARE2 | -
r_2388_3: diacylglycerol acyltransferase (1-18:0, 2-16:1, 3-18:0), ER membrane | stearoyl-CoA + diglyceride (1-18:0, 2-16:1) -> CoA + triglyceride (1-18:0, 2-16:1, 3-18:0) | endoplasmic reticulum membrane | - | DGA1 | -
r_2396_1: diacylglycerol acyltransferase (1-18:0, 2-16:1, 3-18:1), ER membrane | oleoyl-CoA + diglyceride (1-18:0, 2-16:1) -> CoA + triglyceride (1-18:0, 2-16:1, 3-18:1) | endoplasmic reticulum membrane | - | ARE1 | -
r_2904_rvs: PE (1-16:0, 2-18:1) diacylglycerol (1-18:0, 2-16:1) acyltransferase, ER membrane | triglyceride (1-18:0, 2-16:1, 3-18:1) + 1-acylglycerophosphoethanolamine (16:0) -> diglyceride (1-18:0, 2-16:1) + phosphatidylethanolamine (1-16:0, 2-18:1) | endoplasmic reticulum membrane | - | LRO1 | -
r_2396_2: diacylglycerol acyltransferase (1-18:0, 2-16:1, 3-18:1), ER membrane | oleoyl-CoA + diglyceride (1-18:0, 2-16:1) -> CoA + triglyceride (1-18:0, 2-16:1, 3-18:1) | endoplasmic reticulum membrane | - | ARE2 | -
r_2905_rvs: PE (1-16:1, 2-18:1) diacylglycerol (1-18:0, 2-16:1) acyltransferase, ER membrane | triglyceride (1-18:0, 2-16:1, 3-18:1) + 1-acylglycerophosphoethanolamine (16:1) -> diglyceride (1-18:0, 2-16:1) + phosphatidylethanolamine (1-16:1, 2-18:1) | endoplasmic reticulum membrane | - | LRO1 | -
r_2396_3: diacylglycerol acyltransferase (1-18:0, 2-16:1, 3-18:1), ER membrane | oleoyl-CoA + diglyceride (1-18:0, 2-16:1) -> CoA + triglyceride (1-18:0, 2-16:1, 3-18:1) | endoplasmic reticulum membrane | - | DGA1 | -
r_2906_rvs: PE (1-18:0, 2-18:1) diacylglycerol (1-18:0, 2-16:1) acyltransferase, ER membrane | triglyceride (1-18:0, 2-16:1, 3-18:1) + 1-acylglycerophosphoethanolamine (18:0) -> diglyceride (1-18:0, 2-16:1) + phosphatidylethanolamine (1-18:0, 2-18:1) | endoplasmic reticulum membrane | - | LRO1 | -
r_2514: DAG kinase (1-18:0, 2-16:1), ER membrane | diglyceride (1-18:0, 2-16:1) + CTP -> H+ + phosphatidate (1-18:0, 2-16:1) + CDP | endoplasmic reticulum membrane | - | DGK1 | -
r_2348: PA phosphatase (1-18:0, 2-16:1), ER membrane | H2O + phosphatidate (1-18:0, 2-16:1) -> phosphate + diglyceride (1-18:0, 2-16:1) | endoplasmic reticulum membrane | - | PAH1 | -
r_2522: ethanolaminephosphotransferase (1-18:0, 2-16:1), ER membrane | diglyceride (1-18:0, 2-16:1) + CDP-ethanolamine -> H+ + CMP + phosphatidylethanolamine (1-18:0, 2-16:1) | endoplasmic reticulum membrane | - | EPT1 | -
r_2490_1: PE methyltransferase (1-18:0, 2-16:1), ER membrane | S-adenosyl-L-methionine + phosphatidylethanolamine (1-18:0, 2-16:1) -> H+ + S-adenosyl-L-homocysteine + phosphatidyl-N-methylethanolamine (1-18:0, 2-16:1) | endoplasmic reticulum membrane | - | CHO2 | -
r_2498: phosphatidyl-N-methylethanolamine methyltransferase (1-18:0, 2-16:1), ER membrane | S-adenosyl-L-methionine + phosphatidyl-N-methylethanolamine (1-18:0, 2-16:1) -> H+ + S-adenosyl-L-homocysteine + phosphatidyl-N,N-dimethylethanolamine (1-18:0, 2-16:1) | endoplasmic reticulum membrane | - | OPI3 | -
r_2506: phosphatidyl-N,N-dimethylethanolamine methyltransferase (1-18:0, 2-16:1), ER membrane | S-adenosyl-L-methionine + phosphatidyl-N,N-dimethylethanolamine (1-18:0, 2-16:1) -> H+ + S-adenosyl-L-homocysteine + phosphatidylcholine (1-18:0, 2-16:1) | endoplasmic reticulum membrane | - | OPI3 | -
r_2950_fwd: PC (1-18:0, 2-16:1) diacylglycerol (1-16:0, 2-16:1) acyltransferase, ER membrane | diglyceride (1-16:0, 2-16:1) + phosphatidylcholine (1-18:0, 2-16:1) -> triglyceride (1-16:0, 2-16:1, 3-16:1) + 1-acylglycerophosphocholine (18:0) | endoplasmic reticulum membrane | - | LRO1 | -
r_2949_rvs: PC (1-16:1, 2-16:1) diacylglycerol (1-16:0, 2-16:1) acyltransferase, ER membrane | triglyceride (1-16:0, 2-16:1, 3-16:1) + 1-acylglycerophosphocholine (16:1) -> diglyceride (1-16:0, 2-16:1) + phosphatidylcholine (1-16:1, 2-16:1) | endoplasmic reticulum membrane | - | LRO1 | -
r_2884_fwd: PE (1-16:0, 2-16:1) diacylglycerol (1-16:0, 2-16:1) acyltransferase, ER membrane | diglyceride (1-16:0, 2-16:1) + phosphatidylethanolamine (1-16:0, 2-16:1) -> triglyceride (1-16:0, 2-16:1, 3-16:1) + 1-acylglycerophosphoethanolamine (16:0) | endoplasmic reticulum membrane | - | LRO1 | -
r_2950_rvs: PC (1-18:0, 2-16:1) diacylglycerol (1-16:0, 2-16:1) acyltransferase, ER membrane | triglyceride (1-16:0, 2-16:1, 3-16:1) + 1-acylglycerophosphocholine (18:0) -> diglyceride (1-16:0, 2-16:1) + phosphatidylcholine (1-18:0, 2-16:1) | endoplasmic reticulum membrane | - | LRO1 | -
r_2885_fwd: PE (1-16:1, 2-16:1) diacylglycerol (1-16:0, 2-16:1) acyltransferase, ER membrane | diglyceride (1-16:0, 2-16:1) + phosphatidylethanolamine (1-16:1, 2-16:1) -> triglyceride (1-16:0, 2-16:1, 3-16:1) + 1-acylglycerophosphoethanolamine (16:1) | endoplasmic reticulum membrane | - | LRO1 | -
r_2951_rvs: PC (1-18:1, 2-16:1) diacylglycerol (1-16:0, 2-16:1) acyltransferase, ER membrane | triglyceride (1-16:0, 2-16:1, 3-16:1) + 1-acylglycerophosphocholine (18:1) -> diglyceride (1-16:0, 2-16:1) + phosphatidylcholine (1-18:1, 2-16:1) | endoplasmic reticulum membrane | - | LRO1 | -
r_2886_fwd: PE (1-18:0, 2-16:1) diacylglycerol (1-16:0, 2-16:1) acyltransferase, ER membrane | diglyceride (1-16:0, 2-16:1) + phosphatidylethanolamine (1-18:0, 2-16:1) -> triglyceride (1-16:0, 2-16:1, 3-16:1) + 1-acylglycerophosphoethanolamine (18:0) | endoplasmic reticulum membrane | - | LRO1 | -
r_2918_rvs: PE (1-18:0, 2-16:1) diacylglycerol (1-16:0, 2-18:1) acyltransferase, ER membrane | triglyceride (1-16:0, 2-18:1, 3-16:1) + 1-acylglycerophosphoethanolamine (18:0) -> diglyceride (1-16:0, 2-18:1) + phosphatidylethanolamine (1-18:0, 2-16:1) | endoplasmic reticulum membrane | - | LRO1 | -
r_2369_1: diacylglycerol acyltransferase (1-16:0, 2-18:1, 3-16:0), ER membrane | palmitoyl-CoA + diglyceride (1-16:0, 2-18:1) -> CoA + triglyceride (1-16:0, 2-18:1, 3-16:0) | endoplasmic reticulum membrane | - | ARE1 | -
r_2369_2: diacylglycerol acyltransferase (1-16:0, 2-18:1, 3-16:0), ER membrane | palmitoyl-CoA + diglyceride (1-16:0, 2-18:1) -> CoA + triglyceride (1-16:0, 2-18:1, 3-16:0) | endoplasmic reticulum membrane | - | ARE2 | -
r_2369_3: diacylglycerol acyltransferase (1-16:0, 2-18:1, 3-16:0), ER membrane | palmitoyl-CoA + diglyceride (1-16:0, 2-18:1) -> CoA + triglyceride (1-16:0, 2-18:1, 3-16:0) | endoplasmic reticulum membrane | - | DGA1 | -
r_2377_1: diacylglycerol acyltransferase (1-16:0, 2-18:1, 3-16:1), ER membrane | palmitoleoyl-CoA(4-) + diglyceride (1-16:0, 2-18:1) -> CoA + triglyceride (1-16:0, 2-18:1, 3-16:1) | endoplasmic reticulum membrane | - | ARE1 | -
r_2916_rvs: PE (1-16:0, 2-16:1) diacylglycerol (1-16:0, 2-18:1) acyltransferase, ER membrane | triglyceride (1-16:0, 2-18:1, 3-16:1) + 1-acylglycerophosphoethanolamine (16:0) -> diglyceride (1-16:0, 2-18:1) + phosphatidylethanolamine (1-16:0, 2-16:1) | endoplasmic reticulum membrane | - | LRO1 | -
r_2377_2: diacylglycerol acyltransferase (1-16:0, 2-18:1, 3-16:1), ER membrane | palmitoleoyl-CoA(4-) + diglyceride (1-16:0, 2-18:1) -> CoA + triglyceride (1-16:0, 2-18:1, 3-16:1) | endoplasmic reticulum membrane | - | ARE2 | -
r_2917_rvs: PE (1-16:1, 2-16:1) diacylglycerol (1-16:0, 2-18:1) acyltransferase, ER membrane | triglyceride (1-16:0, 2-18:1, 3-16:1) + 1-acylglycerophosphoethanolamine (16:1) -> diglyceride (1-16:0, 2-18:1) + phosphatidylethanolamine (1-16:1, 2-16:1) | endoplasmic reticulum membrane | - | LRO1 | -
r_2377_3: diacylglycerol acyltransferase (1-16:0, 2-18:1, 3-16:1), ER membrane | palmitoleoyl-CoA(4-) + diglyceride (1-16:0, 2-18:1) -> CoA + triglyceride (1-16:0, 2-18:1, 3-16:1) | endoplasmic reticulum membrane | - | DGA1 | -
r_2919_rvs: PE (1-18:1, 2-16:1) diacylglycerol (1-16:0, 2-18:1) acyltransferase, ER membrane | triglyceride (1-16:0, 2-18:1, 3-16:1) + 1-acylglycerophosphoethanolamine (18:1) -> diglyceride (1-16:0, 2-18:1) + phosphatidylethanolamine (1-18:1, 2-16:1) | endoplasmic reticulum membrane | - | LRO1 | -
r_2385_1: diacylglycerol acyltransferase (1-16:0, 2-18:1, 3-18:0), ER membrane | stearoyl-CoA + diglyceride (1-16:0, 2-18:1) -> CoA + triglyceride (1-16:0, 2-18:1, 3-18:0) | endoplasmic reticulum membrane | - | ARE1 | -
r_2385_2: diacylglycerol acyltransferase (1-16:0, 2-18:1, 3-18:0), ER membrane | stearoyl-CoA + diglyceride (1-16:0, 2-18:1) -> CoA + triglyceride (1-16:0, 2-18:1, 3-18:0) | endoplasmic reticulum membrane | - | ARE2 | -
r_2385_3: diacylglycerol acyltransferase (1-16:0, 2-18:1, 3-18:0), ER membrane | stearoyl-CoA + diglyceride (1-16:0, 2-18:1) -> CoA + triglyceride (1-16:0, 2-18:1, 3-18:0) | endoplasmic reticulum membrane | - | DGA1 | -
r_2393_1: diacylglycerol acyltransferase (1-16:0, 2-18:1, 3-18:1), ER membrane | oleoyl-CoA + diglyceride (1-16:0, 2-18:1) -> CoA + triglyceride (1-16:0, 2-18:1, 3-18:1) | endoplasmic reticulum membrane | - | ARE1 | -
r_2920_rvs: PE (1-16:0, 2-18:1) diacylglycerol (1-16:0, 2-18:1) acyltransferase, ER membrane | triglyceride (1-16:0, 2-18:1, 3-18:1) + 1-acylglycerophosphoethanolamine (16:0) -> diglyceride (1-16:0, 2-18:1) + phosphatidylethanolamine (1-16:0, 2-18:1) | endoplasmic reticulum membrane | - | LRO1 | -
r_2393_2: diacylglycerol acyltransferase (1-16:0, 2-18:1, 3-18:1), ER membrane | oleoyl-CoA + diglyceride (1-16:0, 2-18:1) -> CoA + triglyceride (1-16:0, 2-18:1, 3-18:1) | endoplasmic reticulum membrane | - | ARE2 | -
r_2921_rvs: PE (1-16:1, 2-18:1) diacylglycerol (1-16:0, 2-18:1) acyltransferase, ER membrane | triglyceride (1-16:0, 2-18:1, 3-18:1) + 1-acylglycerophosphoethanolamine (16:1) -> diglyceride (1-16:0, 2-18:1) + phosphatidylethanolamine (1-16:1, 2-18:1) | endoplasmic reticulum membrane | - | LRO1 | -
r_2393_3: diacylglycerol acyltransferase (1-16:0, 2-18:1, 3-18:1), ER membrane | oleoyl-CoA + diglyceride (1-16:0, 2-18:1) -> CoA + triglyceride (1-16:0, 2-18:1, 3-18:1) | endoplasmic reticulum membrane | - | DGA1 | -
r_2922_rvs: PE (1-18:0, 2-18:1) diacylglycerol (1-16:0, 2-18:1) acyltransferase, ER membrane | triglyceride (1-16:0, 2-18:1, 3-18:1) + 1-acylglycerophosphoethanolamine (18:0) -> diglyceride (1-16:0, 2-18:1) + phosphatidylethanolamine (1-18:0, 2-18:1) | endoplasmic reticulum membrane | - | LRO1 | -
r_2516: DAG kinase (1-16:0, 2-18:1), ER membrane | diglyceride (1-16:0, 2-18:1) + CTP -> H+ + phosphatidate (1-16:0, 2-18:1) + CDP | endoplasmic reticulum membrane | - | DGK1 | -
r_2345: PA phosphatase (1-16:0, 2-18:1), ER membrane | H2O + phosphatidate (1-16:0, 2-18:1) -> phosphate + diglyceride (1-16:0, 2-18:1) | endoplasmic reticulum membrane | - | PAH1 | -
r_2524: ethanolaminephosphotransferase (1-16:0, 2-18:1), ER membrane | diglyceride (1-16:0, 2-18:1) + CDP-ethanolamine -> H+ + CMP + phosphatidylethanolamine (1-16:0, 2-18:1) | endoplasmic reticulum membrane | - | EPT1 | -
r_2492_1: PE methyltransferase (1-16:0, 2-18:1), ER membrane | S-adenosyl-L-methionine + phosphatidylethanolamine (1-16:0, 2-18:1) -> H+ + S-adenosyl-L-homocysteine + phosphatidyl-N-methylethanolamine (1-16:0, 2-18:1) | endoplasmic reticulum membrane | - | CHO2 | -
r_2500: phosphatidyl-N-methylethanolamine methyltransferase (1-16:0, 2-18:1), ER membrane | S-adenosyl-L-methionine + phosphatidyl-N-methylethanolamine (1-16:0, 2-18:1) -> H+ + S-adenosyl-L-homocysteine + phosphatidyl-N,N-dimethylethanolamine (1-16:0, 2-18:1) | endoplasmic reticulum membrane | - | OPI3 | -
r_2508: phosphatidyl-N,N-dimethylethanolamine methyltransferase (1-16:0, 2-18:1), ER membrane | S-adenosyl-L-methionine + phosphatidyl-N,N-dimethylethanolamine (1-16:0, 2-18:1) -> H+ + S-adenosyl-L-homocysteine + phosphatidylcholine (1-16:0, 2-18:1) | endoplasmic reticulum membrane | - | OPI3 | -
r_2952_fwd: PC (1-16:0, 2-18:1) diacylglycerol (1-16:0, 2-16:1) acyltransferase, ER membrane | diglyceride (1-16:0, 2-16:1) + phosphatidylcholine (1-16:0, 2-18:1) -> triglyceride (1-16:0, 2-16:1, 3-18:1) + 1-acylglycerophosphocholine (16:0) | endoplasmic reticulum membrane | - | LRO1 | -
r_2891_rvs: PE (1-18:1, 2-18:1) diacylglycerol (1-16:0, 2-16:1) acyltransferase, ER membrane | triglyceride (1-16:0, 2-16:1, 3-18:1) + 1-acylglycerophosphoethanolamine (18:1) -> diglyceride (1-16:0, 2-16:1) + phosphatidylethanolamine (1-18:1, 2-18:1) | endoplasmic reticulum membrane | - | LRO1 | -
r_2887_fwd: PE (1-18:1, 2-16:1) diacylglycerol (1-16:0, 2-16:1) acyltransferase, ER membrane | diglyceride (1-16:0, 2-16:1) + phosphatidylethanolamine (1-18:1, 2-16:1) -> triglyceride (1-16:0, 2-16:1, 3-16:1) + 1-acylglycerophosphoethanolamine (18:1) | endoplasmic reticulum membrane | - | LRO1 | -
r_2899_rvs: PE (1-18:1, 2-18:1) diacylglycerol (1-16:1, 2-16:1) acyltransferase, ER membrane | triglyceride (1-16:1, 2-16:1, 3-18:1) + 1-acylglycerophosphoethanolamine (18:1) -> diglyceride (1-16:1, 2-16:1) + phosphatidylethanolamine (1-18:1, 2-18:1) | endoplasmic reticulum membrane | - | LRO1 | -
r_2529_1: cholinephosphotransferase (1-16:1, 2-16:1), ER membrane | diglyceride (1-16:1, 2-16:1) + CDP-choline -> H+ + CMP + phosphatidylcholine (1-16:1, 2-16:1) | endoplasmic reticulum membrane | - | EPT1 | -
r_2957_fwd: PC (1-16:1, 2-16:1) diacylglycerol (1-16:1, 2-16:1) acyltransferase, ER membrane | diglyceride (1-16:1, 2-16:1) + phosphatidylcholine (1-16:1, 2-16:1) -> triglyceride (1-16:1, 2-16:1, 3-16:1) + 1-acylglycerophosphocholine (16:1) | endoplasmic reticulum membrane | - | LRO1 | -
r_2956_rvs: PC (1-16:0, 2-16:1) diacylglycerol (1-16:1, 2-16:1) acyltransferase, ER membrane | triglyceride (1-16:1, 2-16:1, 3-16:1) + 1-acylglycerophosphocholine (16:0) -> diglyceride (1-16:1, 2-16:1) + phosphatidylcholine (1-16:0, 2-16:1) | endoplasmic reticulum membrane | - | LRO1 | -
r_2529_2: cholinephosphotransferase (1-16:1, 2-16:1), ER membrane | diglyceride (1-16:1, 2-16:1) + CDP-choline -> H+ + CMP + phosphatidylcholine (1-16:1, 2-16:1) | endoplasmic reticulum membrane | - | CPT1 | -
r_2965_fwd: PC (1-16:1, 2-16:1) diacylglycerol (1-18:0, 2-16:1) acyltransferase, ER membrane | diglyceride (1-18:0, 2-16:1) + phosphatidylcholine (1-16:1, 2-16:1) -> triglyceride (1-18:0, 2-16:1, 3-16:1) + 1-acylglycerophosphocholine (16:1) | endoplasmic reticulum membrane | - | LRO1 | -
r_2964_rvs: PC (1-16:0, 2-16:1) diacylglycerol (1-18:0, 2-16:1) acyltransferase, ER membrane | triglyceride (1-18:0, 2-16:1, 3-16:1) + 1-acylglycerophosphocholine (16:0) -> diglyceride (1-18:0, 2-16:1) + phosphatidylcholine (1-16:0, 2-16:1) | endoplasmic reticulum membrane | - | LRO1 | -
r_2530_1: cholinephosphotransferase (1-18:0, 2-16:1), ER membrane | diglyceride (1-18:0, 2-16:1) + CDP-choline -> H+ + CMP + phosphatidylcholine (1-18:0, 2-16:1) | endoplasmic reticulum membrane | - | EPT1 | -
r_2958_fwd: PC (1-18:0, 2-16:1) diacylglycerol (1-16:1, 2-16:1) acyltransferase, ER membrane | diglyceride (1-16:1, 2-16:1) + phosphatidylcholine (1-18:0, 2-16:1) -> triglyceride (1-16:1, 2-16:1, 3-16:1) + 1-acylglycerophosphocholine (18:0) | endoplasmic reticulum membrane | - | LRO1 | -
r_2957_rvs: PC (1-16:1, 2-16:1) diacylglycerol (1-16:1, 2-16:1) acyltransferase, ER membrane | triglyceride (1-16:1, 2-16:1, 3-16:1) + 1-acylglycerophosphocholine (16:1) -> diglyceride (1-16:1, 2-16:1) + phosphatidylcholine (1-16:1, 2-16:1) | endoplasmic reticulum membrane | - | LRO1 | -
r_2892_fwd: PE (1-16:0, 2-16:1) diacylglycerol (1-16:1, 2-16:1) acyltransferase, ER membrane | diglyceride (1-16:1, 2-16:1) + phosphatidylethanolamine (1-16:0, 2-16:1) -> triglyceride (1-16:1, 2-16:1, 3-16:1) + 1-acylglycerophosphoethanolamine (16:0) | endoplasmic reticulum membrane | - | LRO1 | -
r_2958_rvs: PC (1-18:0, 2-16:1) diacylglycerol (1-16:1, 2-16:1) acyltransferase, ER membrane | triglyceride (1-16:1, 2-16:1, 3-16:1) + 1-acylglycerophosphocholine (18:0) -> diglyceride (1-16:1, 2-16:1) + phosphatidylcholine (1-18:0, 2-16:1) | endoplasmic reticulum membrane | - | LRO1 | -
r_2893_fwd: PE (1-16:1, 2-16:1) diacylglycerol (1-16:1, 2-16:1) acyltransferase, ER membrane | diglyceride (1-16:1, 2-16:1) + phosphatidylethanolamine (1-16:1, 2-16:1) -> triglyceride (1-16:1, 2-16:1, 3-16:1) + 1-acylglycerophosphoethanolamine (16:1) | endoplasmic reticulum membrane | - | LRO1 | -
r_2959_rvs: PC (1-18:1, 2-16:1) diacylglycerol (1-16:1, 2-16:1) acyltransferase, ER membrane | triglyceride (1-16:1, 2-16:1, 3-16:1) + 1-acylglycerophosphocholine (18:1) -> diglyceride (1-16:1, 2-16:1) + phosphatidylcholine (1-18:1, 2-16:1) | endoplasmic reticulum membrane | - | LRO1 | -
r_2894_fwd: PE (1-18:0, 2-16:1) diacylglycerol (1-16:1, 2-16:1) acyltransferase, ER membrane | diglyceride (1-16:1, 2-16:1) + phosphatidylethanolamine (1-18:0, 2-16:1) -> triglyceride (1-16:1, 2-16:1, 3-16:1) + 1-acylglycerophosphoethanolamine (18:0) | endoplasmic reticulum membrane | - | LRO1 | -
r_2926_rvs: PE (1-18:0, 2-16:1) diacylglycerol (1-16:1, 2-18:1) acyltransferase, ER membrane | triglyceride (1-16:1, 2-18:1, 3-16:1) + 1-acylglycerophosphoethanolamine (18:0) -> diglyceride (1-16:1, 2-18:1) + phosphatidylethanolamine (1-18:0, 2-16:1) | endoplasmic reticulum membrane | - | LRO1 | -
r_2371_1: diacylglycerol acyltransferase (1-16:1, 2-18:1, 3-16:0), ER membrane | palmitoyl-CoA + diglyceride (1-16:1, 2-18:1) -> CoA + triglyceride (1-16:1, 2-18:1, 3-16:0) | endoplasmic reticulum membrane | - | ARE1 | -
r_2371_2: diacylglycerol acyltransferase (1-16:1, 2-18:1, 3-16:0), ER membrane | palmitoyl-CoA + diglyceride (1-16:1, 2-18:1) -> CoA + triglyceride (1-16:1, 2-18:1, 3-16:0) | endoplasmic reticulum membrane | - | ARE2 | -
r_2371_3: diacylglycerol acyltransferase (1-16:1, 2-18:1, 3-16:0), ER membrane | palmitoyl-CoA + diglyceride (1-16:1, 2-18:1) -> CoA + triglyceride (1-16:1, 2-18:1, 3-16:0) | endoplasmic reticulum membrane | - | DGA1 | -
r_2379_1: diacylglycerol acyltransferase (1-16:1, 2-18:1, 3-16:1), ER membrane | palmitoleoyl-CoA(4-) + diglyceride (1-16:1, 2-18:1) -> CoA + triglyceride (1-16:1, 2-18:1, 3-16:1) | endoplasmic reticulum membrane | - | ARE1 | -
r_2924_rvs: PE (1-16:0, 2-16:1) diacylglycerol (1-16:1, 2-18:1) acyltransferase, ER membrane | triglyceride (1-16:1, 2-18:1, 3-16:1) + 1-acylglycerophosphoethanolamine (16:0) -> diglyceride (1-16:1, 2-18:1) + phosphatidylethanolamine (1-16:0, 2-16:1) | endoplasmic reticulum membrane | - | LRO1 | -
r_2379_2: diacylglycerol acyltransferase (1-16:1, 2-18:1, 3-16:1), ER membrane | palmitoleoyl-CoA(4-) + diglyceride (1-16:1, 2-18:1) -> CoA + triglyceride (1-16:1, 2-18:1, 3-16:1) | endoplasmic reticulum membrane | - | ARE2 | -
r_2925_rvs: PE (1-16:1, 2-16:1) diacylglycerol (1-16:1, 2-18:1) acyltransferase, ER membrane | triglyceride (1-16:1, 2-18:1, 3-16:1) + 1-acylglycerophosphoethanolamine (16:1) -> diglyceride (1-16:1, 2-18:1) + phosphatidylethanolamine (1-16:1, 2-16:1) | endoplasmic reticulum membrane | - | LRO1 | -
r_2379_3: diacylglycerol acyltransferase (1-16:1, 2-18:1, 3-16:1), ER membrane | palmitoleoyl-CoA(4-) + diglyceride (1-16:1, 2-18:1) -> CoA + triglyceride (1-16:1, 2-18:1, 3-16:1) | endoplasmic reticulum membrane | - | DGA1 | -
r_2927_rvs: PE (1-18:1, 2-16:1) diacylglycerol (1-16:1, 2-18:1) acyltransferase, ER membrane | triglyceride (1-16:1, 2-18:1, 3-16:1) + 1-acylglycerophosphoethanolamine (18:1) -> diglyceride (1-16:1, 2-18:1) + phosphatidylethanolamine (1-18:1, 2-16:1) | endoplasmic reticulum membrane | - | LRO1 | -